Nicotinate and nicotinamide metabolism in Limosilactobacillus reuteri
Subsystem of Limosilactobacillus reuteri KUB-AC5 GSMM (r-kasidit/synbio-tutorial), a genome-scale metabolic model of Limosilactobacillus reuteri. It holds 12 reactions and 14 genes.

reaction | equation | compartment | EC | gene rule | PMID
TRDR: thioredoxin reductase (NADPH) | H+ + NADPH + Oxidized thioredoxin => NADP+ + Reduced thioredoxin | cytosol | 1.6.4.5, 1.8.1.9 | AC5u0009GL000798 or AC5u0009GL001474 or AC5u0009GL000835 or AC5u0009GL001080 | -
NADK: NAD kinase | ATP + NAD+ => ADP + H+ + NADP+ | cytosol | 2.7.1.23 | AC5u0009GL001810 | -
NADN: NAD nucleosidase | H2O + NAD+ => ADPribose + H+ + Nicotinamide | cytosol | 3.2.2.5, 3.2.2.6, 3.5.1.- | - | -
NNAM: nicotinamidase, reversible | H2O + Nicotinamide => Nicotinate + Ammonium | cytosol | 3.5.1.19 | AC5u0009GL000346 | -
NAPRT: NAPRTase | H+ + Nicotinate + 5-Phospho-alpha-D-ribose 1-diphosphate => Nicotinate D-ribonucleotide + Diphosphate | cytosol | 6.3.4.21 | AC5u0009GL000345 or AC5u0009GL000718 | -
NNATr: nicotinate-nucleotide adenylyltransferase | ATP + H+ + Nicotinate D-ribonucleotide <=> Deamino-NAD+ + Diphosphate | cytosol | 2.7.7.1, 2.7.7.18 | AC5u0009GL000090 | -
NADS1: NAD synthase (nh4) | ATP + Deamino-NAD+ + Ammonium => AMP + H+ + NAD+ + Diphosphate | cytosol | 6.3.1.5, 6.3.5.1 | AC5u0009GL000719 | -
R03346: nicotinate D-ribonucleotide phosphohydrolase | H2O + Nicotinate D-ribonucleotide <=> Phosphate + Nicotinate D-ribonucleoside | cytosol | 3.1.3.5 | AC5u0009GL001278 | -
R02295: Nicotinate D-ribonucleoside:orthophosphate ribosyltransferase | Phosphate + Nicotinate D-ribonucleoside <=> H+ + Nicotinate + alpha-D-Ribose 1-phosphate | cytosol | 2.4.2.1 | AC5u0009GL001505 | -
R02322: nicotinamide-D-ribonucleotide amidohydrolase | H2O + Nicotinamide D-ribonucleotide <=> Ammonium + Nicotinate D-ribonucleotide | cytosol | 3.5.1.42 | AC5u0009GL000662 or AC5u0009GL002134 | -
R02323__160__: nicotinamide ribonucleotide phosphohydrolase | H2O + Nicotinamide D-ribonucleotide <=> Phosphate + Nicotinamide-beta-riboside | cytosol | 3.1.3.5 | AC5u0009GL001278 | -
R00137: ATP:nicotinamide-nucleotide adenylyltransferase | ATP + Nicotinamide D-ribonucleotide <=> NAD+ + Diphosphate | cytosol | 2.7.7.1, 2.7.7.18 | AC5u0009GL000090 | -

Genes: AC5u0009GL000345, AC5u0009GL000718, AC5u0009GL000798, AC5u0009GL001474, AC5u0009GL000835, AC5u0009GL001080, AC5u0009GL000346, AC5u0009GL000090, AC5u0009GL000719, AC5u0009GL001810, AC5u0009GL001505, AC5u0009GL001278, AC5u0009GL000662, AC5u0009GL002134